One subsystem of E. coli iJR904 (bioasp/meneco-pp), a genome-scale metabolic model of an organism or community that the file does not name: 4 reactions.
The model file names no subsystems; reactions are grouped by the subsystem or pathway that their identifiers have in BiGG, VMH, KEGG or MetaCyc, so a group may be only a fragment of its pathway.

- ATP C10H12N5O13P3 + glu-L + Ammonium -> ADP C10H12N5O10P2 + H+ + Phosphate + gln-L in the cytosol. Glutamine synthetase (EC 6.3.1.2), no gene assigned.
- 2-Oxoglutarate + gln-L + H+ + NADPH -> NADP+ + 2 glu-L in the cytosol. Glutamate synthase (NADPH) (EC 1.4.1.13), no gene assigned.
- glu-L + H+ -> CO2 + 4-Aminobutanoate in the cytosol. Glutamate Decarboxylase (EC 4.1.1.15), no gene assigned.
- glu-L + H2O + NADP+ <-> H+ + 2-Oxoglutarate + NADPH + Ammonium in the cytosol. Glutamate dehydrogenase (NADP) (EC 1.4.1.13, 1.4.1.3, 1.4.1.4), no gene assigned.

Subsystem: Glutamate metabolism